sulfoquinovose degradation V in Escherichia coli str. K-12 substr. MG1655
Subsystem of model_glucose_galactose (bioasp/seed2lp), a genome-scale metabolic model of Escherichia coli str. K-12 substr. MG1655. It holds 1 reaction.
The model file names no subsystems; reactions are grouped by the subsystem or pathway that their identifiers have in BiGG, VMH, KEGG or MetaCyc, so a group may be only a fragment of its pathway.

Boundary reactions, extracellular space, leaves the system: Isethionic acid.